iEhep (maureencarey/paradigm): genome-scale metabolic model of an organism or community that the file does not name
File final_EhepatopenaeiTH1.xml in the GitHub repository maureencarey/paradigm.

The model has 905 reactions, 910 metabolites and 64 genes. Metabolites by compartment: cytoplasm 765, extracellular 145.
The model file names no subsystems; reactions are grouped by the subsystem or pathway that their identifiers have in BiGG, VMH, KEGG or MetaCyc, so a group may be only a fragment of its pathway.

Subsystems (reactions, genes):
- Exchange and demand reactions: 145, 0
- Transport, extracellular: 67, 7
- Glycerophospholipid metabolism: 59, 3
- Phosphoglycerolipid metabolism: 45, 0
- Transport, Inner Membrane: 41, 0
- Cofactor and Prosthetic Group Biosynthesis: 37, 7
- Nucleotide Salvage Pathway: 36, 6
- Transport: 29, 0
- Cell Envelope Biosynthesis: 26, 0
- Triacylglycerol biosynthesis: 25, 0
- Reactions with no subsystem: 23, 0
- tRNA charging: 21, 1
- Membrane Lipid Metabolism: 19, 0
- Glycerolipid metabolism: 17, 0
- Fatty acid biosynthesis: 16, 0
- Alternate Carbon Metabolism: 15, 2
- Peptide metabolism: 14, 0
- Pentose phosphate pathway: 11, 6
- Lipopolysaccharide Biosynthesis / Recycling: 10, 0
- Phospholipid Biosynthesis: 9, 0
- Nucleotides: 9, 3
- Oxidative Phosphorylation: 8, 0
- Fatty acid activation: 8, 0
- Glycolysis / Gluconeogenesis: 8, 3
- Fatty acid biosynthesis: Long chain omega-3 synthesis: 8, 0
- Lipids: 7, 0
- Vitamins and Cofactor Biosynthesis: 7, 8
- Triacylglycerol degradation: 7, 0
- Purine metabolism: 6, 4
- Starch and sucrose metabolism: 6, 1
- Expanded Glycerophospholipid metabolism: 6, 0
- Purine and Pyrimidine Biosynthesis: 5, 0
- Sphingolipid metabolism: 5, 1
- Fatty Acid Metabolism: 5, 0
- Inositol phosphate metabolism: 5, 7
- Inorganic Ion Transport and Metabolism: 5, 0
- Fatty acid oxidation: 5, 0
- Folate Metabolism: 4, 0
- Threonine and Lysine Metabolism: 4, 1
- Glycine and Serine Metabolism: 4, 0
- Arginine and proline metabolism: 4, 1
- Nucleotide Metabolism: 3, 1
- Alanine and Aspartate Metabolism: 3, 0
- Methionine Metabolism: 3, 0
- Central Metabolism: 3, 1
- Folate biosynthesis: 3, 0
- Glycoprotein Metabolism: 3, 0
- Glycine, serine and threonine metabolism: 3, 0
- Wood Ljungadhl Pathway: 3, 0
- Histidine metabolism: 3, 0
- Biomass and maintenance functions: 2, 7
- Cysteine Metabolism: 2, 0
- Glutathione metabolism: 2, 0
- One carbon pool by folate: 2, 0
- Anaplerotic Reactions: 2, 0
- Other Amino Acid Metabolism: 2, 0
- N-Glycan biosynthesis: 2, 0
- Amino acids and related molecules: 2, 0
- Valine, leucine and isoleucine degradation: 2, 0
- Nitrogen metabolism: 2, 0
- R Group Synthesis: 2, 0
- Expanded DAG metabolism: 2, 0
- Vitamin B6 metabolism: 2, 0
- Citric Acid Cycle: 2, 0
- Glycine, serine and threonine metabolism;Lysine biosynthesis: 2, 0
- Secondary transporters: 2, 0
- Fatty acid elongation in mitochondria: 2, 0
- Membrane bioenergetics: 2, 0
- Glutamate metabolism: 1, 0
- Glycerolipid Synthesis: 1, 0
- ATP-driven transport: 1, 0
- ROS Detoxification: 1, 0
- Cofactor and Prosthetic Group Metabolism: 1, 0
- Riboflavin metabolism: 1, 0
- Phosphate and sulfur: 1, 0
- Methylglyoxal Metabolism: 1, 0
- Aminosugars metabolism: 1, 0
- Fructose and mannose metabolism: 1, 0
- TCA cycle: 1, 0
- Lipid & Cell Wall Metabolism: 1, 0
- Polyprenyl Metabolism: 1, 0
- Quinone Biosynthesis: 1, 0
- Nitrite metabolism: 1, 0
- Fatty Acid Degradation: 1, 0
- Translation: 1, 0
- Thiamin Biosynthesis: 1, 0
- Alternate Carbon, Butanediol Metabolism: 1, 0
- Peptidoglycan Metabolism: 1, 1
- Pentose and glucuronate interconversions: 1, 2
- Tyrosine, Tryptophan, and Phenylalanine Metabolism: 1, 1
- NAD Metabolism: 1, 1
- Pyrimidine catabolism: 1, 1
- Pyruvate metabolism;Glyoxylate metabolism: 1, 0
- SUC transport: 1, 0
- Fatty acid synthesis: 1, 0
- Energy Metabolism: 1, 0
- Selenoamino acid metabolism: 1, 0
- Phenylalanine, tyrosine and tryptophan biosynthesis: 1, 1
- Porphyrin and chlorophyll metabolism: 1, 0
- Lysine metabolism: 1, 1
- Starch metabolism: 1, 0
- Intracellular demand: 1, 0
- Methionine and cysteine metabolism: 1, 0
- Glycogen and sucrose metabolism: 1, 0
- Glyoxylate and dicarboxylate metabolism: 1, 0
- Other function: 1, 0
- Pyrimidine metabolism: 1, 0
- Transport, nucleus: 1, 0
- Cofactor biosynthesis: Regeneration: 1, 0
- SOB reactions: 1, 0
- Pyruvate metabolism: 1, 0
- Heme synthesis: 1, 0
- Pyridoxine Metabolism: 1, 0
- Urea cycle/amino group metabolism: 1, 0
- UREA CYCLE: 1, 0
- Fatty acid elongation: 1, 0
- Amino Acid Metabolism: 1, 0
- Nicotinate and nicotinamide metabolism: 1, 0
- Photorespiration/Glyoxylate Degredation: 1, 0

Biomass reaction generic_biomass: 0.1364 L-Alanine + 0.1349 L-Arginine + 0.6245 L-Asparagine + 0.2994 L-Aspartate + 60.01 ATP + 0.0674 L-Cysteine + 0.1353 L-Glutamine + 0.3505 L-Glutamate + 0.1827 Glycine + 0.1063 L-Histidine + 0.3566 L-Isoleucine + 0.3405 L-Leucine + 0.5124 L-Lysine + 0.1019 L-Methionine + 0.1823 L-Phenylalanine + 0.1085 L-Proline + 0.3055 L-Serine + 0.2045 L-Threonine + 0.02095 L-Tryptophan + 0.1379 L-Tyrosine + 0.203 L-Valine => 59.81 ADP + biomass + 59.81 H+ + 59.806 Phosphate

Biomass reaction protein aggregate reaction for biomass: 0.1364 L-Alanyl-tRNA(Ala) + 0.1349 L-Arginyl-tRNA(Arg) + 0.6245 L-Asparaginyl-tRNA(Asn) + 0.2994 L-Aspartyl-tRNA(Asp) + 0.0674 L-Cysteinyl-tRNA(Cys) + 0.1 N Formylmethionyl tRNA + 0.1353 L-Glutaminyl-tRNA(Gln) + 0.3505 L-Glutamyl-tRNA(Glu) + 0.1827 Glycyl-tRNA(Gly) + 0.1063 L-Histidyl-tRNA(His) + 0.3566 L-Isoleucyl-tRNA(Ile) + 0.3405 L-Leucyl-tRNA(Leu) + 0.5124 L-Lysine-tRNA (Lys) + 0.1019 L-Methionyl-tRNA (Met) + 0.1823 L-Phenylalanyl-tRNA(Phe) + 0.1085 L-Prolyl-tRNA(Pro) + 0.3055 L-Seryl-tRNA(Ser) + 0.2045 L-Threonyl-tRNA(Thr) + 0.02095 L-Tryptophanyl-tRNA(Trp) + 0.1379 L-Tyrosyl-tRNA(Tyr) + 0.203 L-Valyl-tRNA(Val) => protein